One subsystem of AGORA2 Lachnoclostridium nov ERR2221145, a genome-scale metabolic model of Lachnoclostridium nov ERR2221145, version 2.01: 12 reactions and 29 genes.
Reactions are grouped by the subsystem they have in other AGORA2 strains.

1. 5aizc decarboxylase, EC 4.1.1.21
   5-amino-1-(5-phospho-D-ribosyl)imidazole-4-carboxylate + proton -> 5-amino-1-(5-phospho-D-ribosyl)imidazole + Carbon dioxide  (cytoplasm)
   Genes: (unknown gene and ERR2221145.contigs.RAST.CDS.1267) or ERR2221145.contigs.RAST.CDS.1267

2. Adenosine Deaminase, EC 3.5.4.4
   Adenosine + Water + proton -> Inosine + Ammonium  (cytoplasm)
   Genes: ERR2221145.contigs.RAST.CDS.1705 or ERR2221145.contigs.RAST.CDS.1163

3. Purine-Nucleoside Phosphorylase (Inosine), EC 2.4.2.1, 2.4.2.15
   Inosine + hydrogenphosphate <-> Hypoxanthine + alpha-D-Ribose 1-phosphate  (cytoplasm)
   Genes: ERR2221145.contigs.RAST.CDS.3093 or ERR2221145.contigs.RAST.CDS.3052 or ERR2221145.contigs.RAST.CDS.64 or ERR2221145.contigs.RAST.CDS.4634

4. Purine-Nucleoside Phosphorylase (Deoxyinosine), EC 2.4.2.1, 2.4.2.4
   Deoxyinosine + hydrogenphosphate <-> 2-Deoxy-D-ribose 1-phosphate + Hypoxanthine  (cytoplasm)
   Genes: ERR2221145.contigs.RAST.CDS.64 or ERR2221145.contigs.RAST.CDS.4634 or ERR2221145.contigs.RAST.CDS.3052 or ERR2221145.contigs.RAST.CDS.3093

5. Purine-Nucleoside Phosphorylase (Deoxyadenosine), EC 2.4.2.1
   2-deoxyadenosine + hydrogenphosphate <-> 2-Deoxy-D-ribose 1-phosphate + Adenine  (cytoplasm)
   Genes: ERR2221145.contigs.RAST.CDS.3052 or ERR2221145.contigs.RAST.CDS.3093 or ERR2221145.contigs.RAST.CDS.4634 or ERR2221145.contigs.RAST.CDS.64

6. Purine-Nucleoside Phosphorylase (Deoxyguanosine), EC 2.4.2.1, 2.4.2.4
   Deoxyguanosine + hydrogenphosphate <-> 2-Deoxy-D-ribose 1-phosphate + Guanine  (cytoplasm)
   Genes: ERR2221145.contigs.RAST.CDS.3052 or ERR2221145.contigs.RAST.CDS.3093 or ERR2221145.contigs.RAST.CDS.64 or ERR2221145.contigs.RAST.CDS.4634

7. Guanine Deaminase, EC 3.5.4.3
   Guanine + Water + proton -> Ammonium + Xanthine  (cytoplasm)
   Genes: ERR2221145.contigs.RAST.CDS.4471 or ERR2221145.contigs.RAST.CDS.3675 or ERR2221145.contigs.RAST.CDS.3676 or ERR2221145.contigs.RAST.CDS.3135

8. xanthine phosphoribosyltransferase, EC 2.4.2.22, 2.4.2.8
   5-Phospho-alpha-D-ribose 1-diphosphate + Xanthine -> Diphosphate + Xanthosine 5-phosphate  (cytoplasm)
   Genes: ERR2221145.contigs.RAST.CDS.497 or ERR2221145.contigs.RAST.CDS.5422

9. Xanthine:NAD+ Oxidoreductase, EC 1.17.1.4
   Water + Nicotinamide adenine dinucleotide + Xanthine -> proton + Nicotinamide adenine dinucleotide - reduced + Urate  (cytoplasm)
   Genes: (ERR2221145.contigs.RAST.CDS.5299 or ERR2221145.contigs.RAST.CDS.4473 or ERR2221145.contigs.RAST.CDS.599) and (ERR2221145.contigs.RAST.CDS.4474 or ERR2221145.contigs.RAST.CDS.5298) and (ERR2221145.contigs.RAST.CDS.5297 or ERR2221145.contigs.RAST.CDS.4475 or ERR2221145.contigs.RAST.CDS.599)

10. Purine-Nucleoside Phosphorylase (Guanosine), EC 2.4.2.1, 2.4.2.15
   Guanosine + hydrogenphosphate <-> Guanine + alpha-D-Ribose 1-phosphate  (cytoplasm)
   Genes: ERR2221145.contigs.RAST.CDS.64 or ERR2221145.contigs.RAST.CDS.4634 or ERR2221145.contigs.RAST.CDS.3093 or ERR2221145.contigs.RAST.CDS.3052

11. adenosine hydrolase, EC 3.2.2.8
   Adenosine + Water -> Adenine + D-ribose  (cytoplasm)
   Genes: ERR2221145.contigs.RAST.CDS.733 or ERR2221145.contigs.RAST.CDS.921 or ERR2221145.contigs.RAST.CDS.1164 or ERR2221145.contigs.RAST.CDS.840 or ERR2221145.contigs.RAST.CDS.314 or ERR2221145.contigs.RAST.CDS.388 or ERR2221145.contigs.RAST.CDS.540 or ERR2221145.contigs.RAST.CDS.1703

12. 5-Nucleotidase (IMP), EC 3.1.3.5, 3.1.3.99
   Water + IMP -> Inosine + hydrogenphosphate  (cytoplasm)
   Genes: ERR2221145.contigs.RAST.CDS.544

Subsystem: Purine catabolism